Model Exported from COBRA Toolbox (hongzhonglu/yeast_GEM_multi_omics_analysis): Transport [c, p]
Organism: Saccharomyces cerevisiae S288C
27 reactions and 2 genes.

- stearate (s_1449) <=> stearate (s_1451) in the cytoplasm. octadecanoate (n-C18:0) transport, encoded by PXA2 and PXA1.
- 4-hydroxy-2-oxoglutarate (s_0282) <=> 4-hydroxy-2-oxoglutarate (s_0284) in the cytoplasm. 4-hydroxy-2-oxoglutarate transport, no gene assigned.
- O-acetylcarnitine (s_1237) => O-acetylcarnitine (s_1235) in the cytoplasm. acetylcarnitine transport, no gene assigned.
- 2-oxoglutarate (s_0180) <=> 2-oxoglutarate (s_0184) in the cytoplasm. AKG transporter, peroxisome, no gene assigned.
- L-aspartate (s_0973) + L-glutamate (s_0995) <=> L-aspartate (s_0976) + L-glutamate (s_0991) in the cytoplasm. aspartate-glutamate transporter, no gene assigned.
- (R)-carnitine (s_0021) => (R)-carnitine (s_0024) in the cytoplasm. carnitine transport, no gene assigned.
- (R)-carnitine (s_0021) + O-acetylcarnitine (s_1237) => (R)-carnitine (s_0024) + O-acetylcarnitine (s_1235) in the cytoplasm. carnitine-acetylcarnitine carrier, no gene assigned.
- carbon dioxide (s_0456) <=> carbon dioxide (s_0462) in the cytoplasm. CO2 transport, no gene assigned.
- coenzyme A (s_0534) <=> coenzyme A (s_0529) in the cytoplasm. coenzyme A transport, no gene assigned.
- diphosphate (s_0633) <=> diphosphate (s_0638) in the cytoplasm. diphosphate transport, no gene assigned.
- octanoate (s_1248) <=> octanoate (s_1253) in the cytoplasm. fatty acid transport, no gene assigned.
- glyoxylate (s_0779) <=> glyoxylate (s_0781) in the cytoplasm. glyoxylate transport, no gene assigned.
- H+ (s_0794) <=> H+ (s_0801) in the cytoplasm. H+ diffusion, no gene assigned.
- erythro-4-hydroxy-L-glutamic acid (s_0677) <=> erythro-4-hydroxy-L-glutamic acid (s_0679) in the cytoplasm. L-erythro-4-hydroxyglutamate transport, no gene assigned.
- NMN (s_1224) <=> NMN (s_1228) in the cytoplasm. NMN transport, no gene assigned.
- oxygen (s_1275) <=> oxygen (s_1279) in the cytoplasm. O2 transport, no gene assigned.
- TRX1 disulphide (s_1620) <=> TRX1 disulphide (s_1623) in the cytoplasm. oxidized thioredoxin transport, no gene assigned.
- TRX1 (s_1616) <=> TRX1 (s_1619) in the cytoplasm. reduced thioredoxin transport, no gene assigned.
- L-tyrosine (s_1051) <=> L-tyrosine (s_1054) in the cytoplasm. tyrosine transport, no gene assigned.
- H2O (s_0803) <=> H2O (s_0809) in the cytoplasm. water diffusion, no gene assigned.
- butyrate (s_2828) <=> butyrate (s_2882) in the cytoplasm. butyrate (n-C4:0) transport, cytoplasm-peroxisome, no gene assigned.
- hexanoate (s_2829) <=> hexanoate (s_2883) in the cytoplasm. hexanoate (n-C6:0) transport, cytoplasm-peroxisome, no gene assigned.
- 3-(4-hydroxyphenyl)pyruvate (s_0204) + H+ (s_0794) <=> 3-(4-hydroxyphenyl)pyruvate (s_0206) + H+ (s_0801) in the cytoplasm. 3-(4-hydroxyphenyl)pyruvate transport, no gene assigned.
- propionate (s_4251) <=> propionate (s_4250) in the cytoplasm. propionate transport, cytosol, no gene assigned. added for FA ester pathways (PR #190)
- citrate (s_0522) + isocitrate (s_0942) <=> citrate (s_0525) + isocitrate (s_0940) in the cytoplasm. citrate/isocitrate antiport, no gene assigned.
- (S)-malate (s_0066) + citrate (s_0525) <=> (S)-malate (s_0069) + citrate (s_0522) in the cytoplasm. citrate/malate antiport, no gene assigned.
- (S)-malate (s_0069) + oxaloacetate (s_1271) <=> (S)-malate (s_0066) + oxaloacetate (s_1274) in the cytoplasm. malate/oxaloacetate shuttle, no gene assigned.